One subsystem of Lreu_ca_gp_0531 (Lactobacillus_reuteri_MM41A_GEM), a genome-scale metabolic model of Limosilactobacillus reuteri: 5 reactions and 6 genes.
The model file names no subsystems; reactions are grouped by the subsystem or pathway that their identifiers have in BiGG, VMH, KEGG or MetaCyc, so a group may be only a fragment of its pathway.

reaction | equation | compartment | EC | gene rule | PMID
Arabinose reductase | L-Arabinose + H+ + NADPH ⇌ L Arabinitol + NADP+ | cytosol | 1.1.1.2, 1.1.1.21 | G_MBLCLPDI_00069 or G_MBLCLPDI_01029 | -
Gluconokinase | ATP + D-Gluconate → 6-Phospho-D-gluconate + ADP + H+ | cytosol | 2.7.1.12 | G_MBLCLPDI_00882 | -
Inositol catabolic reactions  lumped | 2-Inosose + ATP → ADP + Dihydroxyacetone phosphate + 2 H+ + Malonate semialdehyde | cytosol | - | G_MBLCLPDI_00256 | -
Maltodextrin glucosidase  dextrin | Dextrin + 2 H2O → 2 D-Glucose | cytosol | - | G_MBLCLPDI_00088 | -
B phosphoglucomutase | Beta D glucose 6 phosphate ⇌ Beta D Glucose 1 phosphate | cytosol | 5.4.2.6 | G_MBLCLPDI_00060 | -

Genes: G_MBLCLPDI_00069, G_MBLCLPDI_01029, G_MBLCLPDI_00882, G_MBLCLPDI_00256, G_MBLCLPDI_00088, G_MBLCLPDI_00060

Subsystem: Carbohydrates and related molecules